C_difficile_630 (cumbof/muODE): adenosine deoxyribonucleotides de novo biosynthesis II
Organism: an organism or community that the file does not name
21 reactions and 4 genes.

1. ATP:2'-deoxy-5-hydroxymethylcytidine-5'-diphosphate phosphotransferase, EC 2.7.4.6
   ATP + 2'-Deoxy-5-hydroxymethylcytidine-5'-diphosphate <=> ADP + 2'-Deoxy-5-hydroxymethylcytidine-5'-triphosphate  (cytosol)
   Genes: NC_009089_1_99

2. ATP:UDP phosphotransferase, EC 2.7.4.6
   ATP + UDP <=> ADP + UTP  (cytosol)
   Genes: NC_009089_1_99

3. Anaerobic Uridine desoxribonucleotide-triphosphate reductase, EC 1.1.98.6
   H+ + Formate + UTP => H2O + CO2 + dUTP  (cytosol)
   Genes: NC_009089_1_117

4. ATP:dUDP phosphotransferase, EC 2.7.4.6
   ATP + dUDP <=> ADP + dUTP  (cytosol)
   Genes: NC_009089_1_99

5. ATP:GDP phosphotransferase, EC 2.7.4.6
   ATP + GDP <=> ADP + GTP  (cytosol)
   Genes: NC_009089_1_99

6. ATP:nucleoside-diphosphate phosphotransferase, EC 2.7.4.6
   ATP + NDP <=> ADP + NTP  (cytosol)
   Genes: NC_009089_1_99

7. ATP:CDP phosphotransferase, EC 2.7.4.6
   ATP + CDP <=> ADP + CTP  (cytosol)
   Genes: NC_009089_1_99

8. Anaerobic Cytosine desoxribonucleotide-triphosphate reductase, EC 1.1.98.6
   H+ + Formate + CTP => H2O + CO2 + dCTP  (cytosol)
   Genes: NC_009089_1_117

9. ATP:dCDP phosphotransferase, EC 2.7.4.6
   ATP + dCDP <=> ADP + dCTP  (cytosol)
   Genes: NC_009089_1_99

10. ATP:IDP phosphotransferase, EC 2.7.4.6
   ATP + IDP <=> ADP + ITP  (cytosol)
   Genes: NC_009089_1_99

11. ATP:dTDP phosphotransferase, EC 2.7.4.6
   ATP + dTDP <=> ADP + TTP  (cytosol)
   Genes: NC_009089_1_99

12. ATP:dIDP phosphotransferase, EC 2.7.4.6
   ATP + dIDP <=> ADP + dITP  (cytosol)
   Genes: NC_009089_1_99

13. Anaerobic Adenosine desoxribonucleotide-triphosphate reductase, EC 1.1.98.6
   H+ + ATP + Formate => H2O + CO2 + dATP  (cytosol)
   Genes: NC_009089_1_117

14. ATP:dADP phosphotransferase, EC 2.7.4.6
   ATP + dADP <=> ADP + dATP  (cytosol)
   Genes: NC_009089_1_99

15. Anaerobic Guanine desoxribonucleotide-triphosphate reductase, EC 1.1.98.6
   H+ + Formate + GTP => H2O + CO2 + dGTP  (cytosol)
   Genes: NC_009089_1_117

16. ATP:dGDP phosphotransferase, EC 2.7.4.6
   ATP + dGDP <=> ADP + dGTP  (cytosol)
   Genes: NC_009089_1_99

17. 2'-Deoxyadenosine 5'-diphosphate:oxidized-thioredoxin 2'-oxidoreductase, EC 1.17.4.1
   ADP + trdrd => H2O + dADP + trdox  (cytosol)
   Genes: NC_009089_1_3107 and NC_009089_1_3108

18. 2'-Deoxyribonucleoside diphosphate:oxidized-thioredoxin 2'-oxidoreductase, EC 1.17.4.1
   H2O + trdox + 2'-Deoxyribonucleoside diphosphate <=> trdrd + Ribonucleoside diphosphate  (cytosol)
   Genes: NC_009089_1_3107 and NC_009089_1_3108

19. 2'-Deoxyguanosine 5'-diphosphate:oxidized-thioredoxin 2'-oxidoreductase, EC 1.17.4.1
   GDP + trdrd => H2O + dGDP + trdox  (cytosol)
   Genes: NC_009089_1_3107 and NC_009089_1_3108

20. 2'-Deoxyuridine 5'-diphosphate:oxidized-thioredoxin 2'-oxidoreductase, EC 1.17.4.1
   UDP + trdrd => H2O + dUDP + trdox  (cytosol)
   Genes: NC_009089_1_3107 and NC_009089_1_3108

21. 2'-Deoxycytidine diphosphate:oxidized-thioredoxin 2'-oxidoreductase, EC 1.17.4.1
   CDP + trdrd => H2O + dCDP + trdox  (cytosol)
   Genes: NC_009089_1_3107 and NC_009089_1_3108